Fructose and mannose metabolism in an organism or community that the file does not name
Subsystem of Lactobacillus_SEED_model (SystemsBioinformatics/pub-data), a genome-scale metabolic model of an organism or community that the file does not name. It holds 9 reactions and 13 genes.
The model file names no subsystems; reactions are grouped by the subsystem or pathway that their identifiers have in BiGG, VMH, KEGG or MetaCyc, so a group may be only a fragment of its pathway.

1. D sorbitol 6 phosphate NAD 2 oxidoreductase, EC 1.1.1.140
   NAD + Sorbitol 6-phosphate <-> H+ + NADH + D-fructose-6-phosphate  (cytosol_0)
   Genes: (NC_004567.2_prot_YP_004891095.1_2957 or NC_004567.2_prot_YP_004891125.1_2987) or (NC_004567.2_prot_YP_004891125.1_2987 or NC_004567.2_prot_YP_004891095.1_2957)
   Note: PROTEIN_ASSOCIATION:((NC_004567.2_prot_YP_004891095.1_2957 or NC_004567.2_prot_YP_004891125.1_2987) or (NC_004567.2_prot_YP_004891125.1_2987 or NC_004567.2_prot_YP_004891095.1_2957))

2. ATP 6 deoxy L galactose 1 phosphotransferase, EC 2.7.1.52
   ATP + L-Fucose <-> H+ + ADP + L-Fucose 1-phosphate  (cytosol_0)
   Genes: NC_004567.2_prot_YP_004889846.1_1734
   Note: PROTEIN_ASSOCIATION:NC_004567.2_prot_YP_004889846.1_1734

3. ATP D fructose 1 phosphotransferase, EC 2.7.1.3
   ATP + D-Fructose <-> H+ + ADP + D-fructose-1-phosphate  (cytosol_0)
   Genes: NC_004567.2_prot_YP_004888867.1_769
   Note: PROTEIN_ASSOCIATION:NC_004567.2_prot_YP_004888867.1_769

4. ATP D fructose 1 phosphate 6 phosphotransferase, EC 2.7.1.56
   ATP + D-fructose-1-phosphate <-> H+ + ADP + D-fructose-1,6-bisphosphate  (cytosol_0)
   Genes: (NC_004567.2_prot_YP_004889846.1_1734 and unknown gene) or NC_004567.2_prot_YP_004890964.1_2827
   Note: PROTEIN_ASSOCIATION:((NC_004567.2_prot_YP_004889846.1_1734 and Unknown) or NC_004567.2_prot_YP_004890964.1_2827)

5. D Fructose 1 phosphate D glyceraldehyde 3 phosphate lyase, EC 4.1.2.13
   D-fructose-1-phosphate <-> D-Glyceraldehyde + Glycerone-phosphate  (cytosol_0)
   Genes: NC_004567.2_prot_YP_004888366.1_273
   Note: PROTEIN_ASSOCIATION:NC_004567.2_prot_YP_004888366.1_273

6. L Rhamnulose 1 phosphate lactaldehyde lyase, EC 4.1.2.19
   L-Rhamnulose 1-phosphate <-> Glycerone-phosphate + L-Lactaldehyde  (cytosol_0)
   Genes: NC_004567.2_prot_YP_004891067.1_2929 or (NC_004567.2_prot_YP_004891028.1_2891 or NC_004567.2_prot_YP_004890302.1_2187)
   Note: PROTEIN_ASSOCIATION:(NC_004567.2_prot_YP_004891067.1_2929 or (NC_004567.2_prot_YP_004891028.1_2891 or NC_004567.2_prot_YP_004890302.1_2187))

7. ATP D glyceraldehyde 3 phosphotransferase, EC 2.7.1.28
   ATP + D-Glyceraldehyde <-> H+ + ADP + Glyceraldehyde3-phosphate  (cytosol_0)
   Genes: NC_004567.2_prot_YP_004890791.1_2661 or NC_004567.2_prot_YP_004889994.1_1882
   Note: PROTEIN_ASSOCIATION:(NC_004567.2_prot_YP_004890791.1_2661 or NC_004567.2_prot_YP_004889994.1_1882)

8. L Rhamnose ketol isomerase, EC 5.3.1.14
   L-Rhamnose <-> L-Rhamnulose  (cytosol_0)
   Genes: NC_004567.2_prot_YP_004891068.1_2930 or NC_004567.2_prot_YP_004891068.1_2930
   Note: PROTEIN_ASSOCIATION:(NC_004567.2_prot_YP_004891068.1_2930 or NC_004567.2_prot_YP_004891068.1_2930)

9. ATP L rhamnulose 1 phosphotransferase, EC 2.7.1.5
   ATP + L-Rhamnulose <-> H+ + ADP + L-Rhamnulose 1-phosphate  (cytosol_0)
   Genes: NC_004567.2_prot_YP_004891070.1_2932
   Note: PROTEIN_ASSOCIATION:NC_004567.2_prot_YP_004891070.1_2932

Genes: NC_004567.2_prot_YP_004890791.1_2661, NC_004567.2_prot_YP_004889994.1_1882, NC_004567.2_prot_YP_004889846.1_1734, NC_004567.2_prot_YP_004890964.1_2827, NC_004567.2_prot_YP_004891070.1_2932, NC_004567.2_prot_YP_004891095.1_2957, NC_004567.2_prot_YP_004891125.1_2987, NC_004567.2_prot_YP_004888867.1_769, NC_004567.2_prot_YP_004888366.1_273, NC_004567.2_prot_YP_004891068.1_2930, NC_004567.2_prot_YP_004891067.1_2929, NC_004567.2_prot_YP_004891028.1_2891, NC_004567.2_prot_YP_004890302.1_2187